AGORA 1.03 Campylobacter fetus subsp. fetus 82-40: Citric acid cycle
Organism: Campylobacter fetus subsp. fetus 82-40
20 reactions and 19 genes.

- Citrate <=> Isocitrate in the cytosol. Aconitase (EC 4.2.1.3), encoded by 360106.5.peg.950.
- cis-Aconitate + H2O <=> Isocitrate in the cytosol. aconitase (half-reaction B, Isocitrate hydro-lyase) (EC 4.2.1.3), encoded by g.1066.peg.1207.
- Isocitrate + NADP+ => 2-Oxoglutarate + CO2 + NADPH in the cytosol. Isocitrate Dehydrogenase (NADP), encoded by 360106.5.peg.868.
- CO2 + Reduced ferredoxin + Succinyl-CoA <=> 2-Oxoglutarate + CoA + Oxidized ferredoxin + H+ in the cytosol. 2-oxoglutarate synthase (rev), encoded by 360106.5.peg.861 or 360106.5.peg.862 or 360106.5.peg.863.
- Citrate <=> cis-Aconitate + H2O in the cytosol. aconitase (half-reaction A, Citrate hydro-lyase) (EC 4.2.1.3), encoded by g.1066.peg.1207.
- Citrate + CoA + H+ <=> Acetyl-CoA + H2O + Oxaloacetate in the cytosol. Oxaloacetate synthase, reversible, encoded by 360106.5.peg.171.
- (S)-malate(2-) + NAD+ <=> H+ + NADH + Oxaloacetate in the cytosol. Malate Dehydrogenase (EC 1.1.1.299, 1.1.1.37), encoded by 360106.5.peg.867.
- ITP(3-) + Oxaloacetate => CO2 + IDP(3-) + Phosphoenolpyruvate in the cytosol. ITP oxaloacetate carboxy lyase adding ITP phosphoenolpyruvate forming, irreversible, encoded by g.1066.peg.1554.
- ATP + Oxaloacetate <=> ADP + CO2 + Phosphoenolpyruvate in the cytosol. phosphoenolpyruvate carboxykinase, encoded by 360106.5.peg.1245.
- FADH2 + Ubiquinone-8 <=> FAD + Ubiquinol-8 in the cytosol. succinate dehyrdogenase, encoded by g.1066.peg.1213 and g.1066.peg.1231.
- Fumarate + Menaquinol 8 => Menaquinone 8 + Succinate in the cytosol. fumarate reductase, encoded by 360106.5.peg.402 and 360106.5.peg.403.
- (S)-malate(2-) + Menaquinone 8 => Menaquinol 8 + Oxaloacetate in the cytosol. Malate dehydrogenase (menaquinone 8 as acceptor), encoded by 360106.5.peg.597.
- FAD + Succinate <=> FADH2 + Fumarate in the cytosol. succinate dehydrogenase (EC 1.3.5.1), encoded by unknown gene and g.1066.peg.1213 and g.1066.peg.1231.
- 2-Demethylmenaquinol 8 + Fumarate => 2-Demethylmenaquinone 8 + Succinate in the cytosol. fumarate reductase (EC 1.3.99.1), encoded by 360106.5.peg.402 and 360106.5.peg.403.
- Ubiquinone-8 + Succinate => Fumarate + Ubiquinol-8 in the cytosol. succinate dehydrogenase (irreversible), encoded by g.1066.peg.1213 or (g.1066.peg.1213 and g.1066.peg.1231).
- Fumarate + Ubiquinol-8 => Ubiquinone-8 + Succinate in the cytosol. fumarate reductase, no gene assigned.
- ATP + CoA + Succinate <=> ADP + phosphate + Succinyl-CoA in the cytosol. succinyl-CoA synthetase (ADP-forming) (EC 6.2.1.5), encoded by 360106.5.peg.865 or 360106.5.peg.866.
- Fumarate + H2O <=> (S)-malate(2-) in the cytosol. Fumarase (EC 4.2.1.2), encoded by 360106.5.peg.919.
- FAD + (S)-malate(2-) => FADH2 + Oxaloacetate in the cytosol. (S)-Malate:FAD oxidoreductase, irreversible, encoded by g.1066.peg.1214.
- (S)-malate(2-) + Ubiquinone-8 => Oxaloacetate + Ubiquinol-8 in the cytosol. Malate dehydrogenase (ubiquinone 8 as acceptor), encoded by 360106.5.peg.597.